A KEGG organism pathway
Organism: Anthonomus grandis grandis (boll weevil) (Eukaryotes > Animals > Insects > Coleoptera)
Derived from the reference map by orthology, which does not show that the pathway is active here.
Only part of this genome's gene assignments is listed here.

## Reactions
epsilon-Caprolactone => 6-Hydroxyhexanoic acid. epsilon-Caprolactone + H2O <=> 6-Hydroxyhexanoic acid (R03751, EC 3.1.1.17). Catalysed by gluconolactonase: 126740457, 126741858.
6-Hydroxyhexanoic acid => Adipate semialdehyde. 6-Hydroxyhexanoic acid + NADP+ <=> Adipate semialdehyde + NADPH + H+ (R05231, EC 1.1.1.2). Catalysed by alcohol dehydrogenase (NADP+): 126736395, 126748758.
1-Hydroxymethylnaphthalene => 1-Naphthaldehyde. 1-Hydroxymethylnaphthalene + NAD+ <=> 1-Naphthaldehyde + NADH + H+ (R06917, EC 1.1.1.1). Catalysed by S-(hydroxymethyl)glutathione dehydrogenase / alcohol dehydrogenase: Fdh (126733804).
(2-Naphthyl)methanol => 2-Naphthaldehyde. (2-Naphthyl)methanol + NAD+ <=> 2-Naphthaldehyde + NADH + H+ (R06927, EC 1.1.1.1). Catalysed by S-(hydroxymethyl)glutathione dehydrogenase / alcohol dehydrogenase: Fdh.

Name of this pathway: Degradation of aromatic compounds - Anthonomus grandis grandis (boll weevil)
KEGG pathway agrg01220
Class: Pathway map

Microorganisms are known to be capable of degrading diverse chemical substances including man-made chemicals in the environment that are mostly aromatic compounds. This diagram illustrates combination patterns of reaction modules for biodegradation of aromatic compounds, consisting of three main types of ring dihydroxylation modules, followed by meta- or ortho-cleavage modules, together with an optional preprocessing module for converting methyl group to carboxyl group on the aromatic ring.
